AGORA 1.03 Leuconostoc mesenteroides subsp. cremoris ATCC 19254: Vitamin B2 metabolism
Organism: Leuconostoc mesenteroides subsp. cremoris ATCC 19254
11 reactions and 4 genes.

- D-ribulose 5-phosphate(2-) → 3,4-dihydroxy-2-butanone 4-phosphate + Formate + H+ in the cytosol. 3,4-Dihydroxy-2-butanone-4-phosphate synthase (EC 4.1.99.12), no gene assigned.
- 4-(1-D-Ribitylamino)-5-aminouracil + 3,4-dihydroxy-2-butanone 4-phosphate → 6,7-Dimethyl-8-(1-D-ribityl)lumazine + 2 H2O + phosphate in the cytosol. riboflavin synthase (EC 2.5.1.78, 2.5.1.9), no gene assigned.
- 2 6,7-Dimethyl-8-(1-D-ribityl)lumazine → 4-(1-D-Ribitylamino)-5-aminouracil + Riboflavin in the cytosol. riboflavin synthase (EC 2.5.1.9), no gene assigned.
- ATP + Riboflavin → ADP + FMN + H+ in the cytosol. Riboflavin Kinase (EC 2.7.1.26), encoded by 586220.3.peg.194.
- ATP + FMN + H+ → FAD + Diphosphate in the cytosol. FMN Adenylyltransferase (EC 2.7.7.2), encoded by 586220.3.peg.194.
- FMN + H+ + NADPH → Reduced FMN + NADP+ in the cytosol. FMN reductase (EC 1.5.1.-, 1.5.1.38, 1.5.1.39), encoded by 586220.3.peg.1354.
- GTP + 3 H2O → 2,5-Diamino-6-hydroxy-4-(5-phosphoribosylamino)-pyrimidine + Formate + 2 H+ + Diphosphate in the cytosol. GTP cyclohydrolase II, no gene assigned.
- 2,5-Diamino-6-hydroxy-4-(5-phosphoribosylamino)-pyrimidine + H2O + H+ → 5-Amino-6-(5-phosphoribosylamino)uracil + Ammonium in the cytosol. diaminohydroxyphosphoribosylaminopyrimidine deaminase, no gene assigned.
- 5-Amino-6-(5-phosphoribosylamino)uracil + H+ + NADPH → 5-Amino-6-(5-phosphoribitylamino)uracil + NADP+ in the cytosol. 5-amino-6-(5-phosphoribosylamino)uracil reductase (EC 1.1.1.193), no gene assigned.
- 5-Amino-6-(5-phosphoribitylamino)uracil + H2O → 4-(1-D-Ribitylamino)-5-aminouracil + phosphate in the cytosol. pyrimidine phosphatase (EC 3.1.3.-, 3.1.3.104), no gene assigned.
- ATP + GTP → AMP + Guanosine 3-diphosphate 5-triphosphate + H+ in the cytosol. GTP diphosphokinase (EC 2.7.6.5), encoded by 586220.3.peg.1020 or 586220.3.peg.211.